AGORA2 Enterococcus faecium EnGen0305: Valine, leucine, and isoleucine metabolism
Organism: Enterococcus faecium EnGen0305
10 reactions and 7 genes.

1. acetolactate synthase, EC 2.2.1.6
   proton + 2 Pyruvate => (S)-2-Acetolactate + Carbon dioxide  (cytosol)
   Genes: WP_002297645.1
   MetaNetX MNXR68259

2. pyruvatethiamin diphosphate acetaldehydetransferase, EC 2.2.1.6
   proton + Pyruvate + Thiamine diphosphate => Carbon dioxide + Hydroxy ethyl Thiamin diphosphate  (cytosol)
   Genes: UK3_RS08900 or (UK3_RS06900 and UK3_RS06905) or WP_002297645.1
   MetaNetX MNXR73600

3. Isoleucine Transaminase, EC 2.6.1.42
   2-Oxoglutarate + L-isoleucine <=> 3-methyl-2-oxopentanoate + L-glutamate  (cytosol)
   Genes: 1158641.3.715_18.peg
   Rhea 24804; KEGG R02199; MetaNetX MNXR96228

4. 2-oxoisovalerate dehydrogenase (acylating; 3-methyl-2-oxopentanoate), EC 1.2.1.25
   3-methyl-2-oxopentanoate + Coenzyme A + Nicotinamide adenine dinucleotide => 2-methylbutanoyl-CoA(4-) + Carbon dioxide + Nicotinamide adenine dinucleotide - reduced  (cytosol)
   MetaNetX MNXR79602

5. Leucine Transaminase, EC 2.6.1.42, 2.6.1.6, 2.6.1.67
   2-Oxoglutarate + L-leucine <=> 4-methyl-2-oxopentanoate + L-glutamate  (cytosol)
   Genes: 1158641.3.715_18.peg
   Rhea 18324; KEGG R01090; MetaNetX MNXR96229

6. 2-oxoisovalerate dehydrogenase (acylating; 4-methyl-2-oxopentaoate), EC 1.2.1.25
   4-methyl-2-oxopentanoate + Coenzyme A + Nicotinamide adenine dinucleotide <=> Carbon dioxide + Isovaleryl-CoA + Nicotinamide adenine dinucleotide - reduced  (cytosol)
   MetaNetX MNXR3955

7. Valine Transaminase, EC 2.6.1.42, 2.6.1.6
   2-Oxoglutarate + L-valine <=> 3-methyl-2-oxobutanoate + L-glutamate  (cytosol)
   Genes: 1158641.3.715_18.peg
   KEGG R01214; MetaNetX MNXR96230

8. Lipoamide synthase, EC 1.2.4.1
   S-Acetyldihydrolipoamide + Thiamine diphosphate => Hydroxy ethyl Thiamin diphosphate + lipoamide  (cytosol)
   Genes: UK3_RS06900 and UK3_RS06905
   MetaNetX MNXR79609

9. (2R,3S)-2-methylmalyl-CoA hydro-lyase (2-methylfumaryl-CoA-forming)
   L-erythro-3-Methylmalyl-CoA <=> Water + proton + Mesaconyl-CoA  (cytosol)
   Genes: WP_002291977.1

10. L-Valine carboxy-lyase
   proton + L-valine <=> Carbon dioxide + Isobutylamine  (cytosol)
   Genes: E6A31_RS02680 [WP_002293608.1]

Genes: WP_002297645.1, UK3_RS08900, UK3_RS06900, UK3_RS06905, 1158641.3.715_18.peg, WP_002291977.1, E6A31_RS02680